Fatty acid biosynthesis in Mycobacterium avium subsp. paratuberculosis K-10
Subsystem of KBase model GCF_000007865.1, a genome-scale metabolic model of Mycobacterium avium subsp. paratuberculosis K-10. It holds 36 reactions and 73 genes.
The model file names no subsystems; reactions are grouped by the subsystem or pathway that their identifiers have in BiGG, VMH, KEGG or MetaCyc, so a group may be only a fragment of its pathway.

1. Butyryl-[acyl-carrier protein]:malonyl-CoA C-acyltransferase(decarboxylating, oxoacyl- and enoyl-reducing and thioester-hydrolysing), EC 1.3.1.10
   NADPH + 2 H+ + But-2-enoyl-[acyl-carrier protein] -> NADP + Butyryl-ACP  (cytosol)
   Genes: MAP_RS15100 and MAP_RS07330 and MAP_RS17975

2. butyryl-[acyl-carrier protein]:malonyl-[acyl-carrier-protein] C-acyltransferase (decarboxylating), EC 2.3.1.179, 2.3.1.180, 2.3.1.41
   Butyryl-ACP + Malonyl-acyl-carrierprotein- -> CO2 + 3-Oxohexanoyl-[acp] + ACP  (cytosol)
   Genes: MAP_RS21600 and MAP_RS20655 and MAP_RS10160 and MAP_RS17915 and MAP_RS10155

3. (3R)-3-Hydroxyhexanoyl-[acyl-carrier-protein]:NADP+ oxidoreductase, EC 1.1.1.100, 2.3.1.85, 2.3.1.86
   NADP + D-3-Hydroxyhexanoyl-[acp] <-> NADPH + 3-Oxohexanoyl-[acp]  (cytosol)
   Genes: MAP_RS14210 and MAP_RS18455 and MAP_RS03625 and MAP_RS03860 and MAP_RS06150 and MAP_RS17105 and MAP_RS14215 and MAP_RS14695 and MAP_RS06995 and MAP_RS03070 and MAP_RS12885 and MAP_RS08605 and MAP_RS16090 and MAP_RS12280 and MAP_RS18025 and MAP_RS07025 and MAP_RS12205 and MAP_RS21280 and MAP_RS18930 and MAP_RS12895 and MAP_RS07295

4. [Acyl-carrier-protein] acetyltransferase
   CoA + H+ + hexadecanoyl-acp <-> Palmitoyl-CoA + ACP  (cytosol)
   Genes: MAP_RS06960 and MAP_RS10145 and MAP_RS11060 and MAP_RS06965

5. Malonyl-CoA:[acyl-carrier-protein] S-malonyltransferase, EC 2.3.1.39, 2.3.1.85, 2.3.1.86
   H+ + Malonyl-CoA + ACP <-> CoA + Malonyl-acyl-carrierprotein-  (cytosol)
   Genes: MAP_RS06960 and MAP_RS10145 and MAP_RS11060 and MAP_RS06965

6. hexanoyl-[acyl-carrier protein]:malonyl-[acyl-carrier-protein] C-acyltransferase (decarboxylating), EC 2.3.1.179, 2.3.1.180, 2.3.1.41
   H+ + Hexanoyl-ACP + Malonyl-acyl-carrierprotein- -> CO2 + 3-oxooctanoyl-acp + ACP  (cytosol)
   Genes: MAP_RS21600 and MAP_RS20655 and MAP_RS10160 and MAP_RS17915 and MAP_RS10155

7. (3R)-3-Hydroxyoctanoyl-[acyl-carrier-protein]:NADP+ oxidoreductase, EC 1.1.1.100, 2.3.1.85, 2.3.1.86
   NADP + (R)-3-Hydroxyoctanoyl-[acyl-carrier protein] <-> NADPH + H+ + 3-oxooctanoyl-acp  (cytosol)
   Genes: MAP_RS14210 and MAP_RS18455 and MAP_RS03625 and MAP_RS03860 and MAP_RS06150 and MAP_RS17105 and MAP_RS14215 and MAP_RS14695 and MAP_RS06995 and MAP_RS03070 and MAP_RS12885 and MAP_RS08605 and MAP_RS16090 and MAP_RS12280 and MAP_RS18025 and MAP_RS07025 and MAP_RS12205 and MAP_RS21280 and MAP_RS18930 and MAP_RS12895 and MAP_RS07295

8. acetyl-CoA:[acyl-carrier-protein] S-acetyltransferase, EC 2.3.1.179, 2.3.1.180, 2.3.1.38
   Acetyl-CoA + ACP <-> CoA + Acetyl-ACP  (cytosol)
   Genes: MAP_RS21600 and MAP_RS20655 and MAP_RS10160 and MAP_RS17915 and MAP_RS10155

9. Acyl-[acyl-carrier-protein]:malonyl-[acyl-carrier-protein] C-acyltransferase (decarboxylating), EC 2.3.1.179, 2.3.1.180, 2.3.1.41
   Malonyl-acyl-carrierprotein- + Acetyl-ACP -> CO2 + Acetoacetyl-ACP + ACP  (cytosol)
   Genes: MAP_RS21600 and MAP_RS20655 and MAP_RS10160 and MAP_RS17915 and MAP_RS10155

10. (3R)-3-Hydroxybutanoyl-[acyl-carrier protein]:NADP+ oxidoreductase, EC 1.1.1.100, 2.3.1.85, 2.3.1.86
   NADP + (R)-3-Hydroxybutanoyl-[acyl-carrier protein] <-> NADPH + Acetoacetyl-ACP  (cytosol)
   Genes: MAP_RS14210 and MAP_RS18455 and MAP_RS03625 and MAP_RS03860 and MAP_RS06150 and MAP_RS17105 and MAP_RS14215 and MAP_RS14695 and MAP_RS06995 and MAP_RS03070 and MAP_RS08605 and MAP_RS12885 and MAP_RS16090 and MAP_RS12280 and MAP_RS18025 and MAP_RS07025 and MAP_RS12205 and MAP_RS21280 and MAP_RS18930 and MAP_RS12895 and MAP_RS07295

11. Decanoyl-[acyl-carrier protein]:malonyl-[acyl-carrier-protein] C-acyltransferase (decarboxylating), EC 2.3.1.179, 2.3.1.180, 2.3.1.41
   Decanoyl-ACP + Malonyl-acyl-carrierprotein- -> CO2 + 3-oxododecanoyl-acp + ACP  (cytosol)
   Genes: MAP_RS21600 and MAP_RS20655 and MAP_RS10160 and MAP_RS17915 and MAP_RS10155

12. (3R)-3-Hydroxydodecanoyl-[acyl-carrier-protein]:NADP+ oxidoreductase, EC 1.1.1.100, 2.3.1.85, 2.3.1.86
   NADP + D-3-Hydroxydodecanoyl-[acp] <-> NADPH + 3-oxododecanoyl-acp  (cytosol)
   Genes: MAP_RS14210 and MAP_RS18455 and MAP_RS03625 and MAP_RS03860 and MAP_RS06150 and MAP_RS17105 and MAP_RS14215 and MAP_RS14695 and MAP_RS06995 and MAP_RS03070 and MAP_RS12885 and MAP_RS08605 and MAP_RS16090 and MAP_RS12280 and MAP_RS18025 and MAP_RS07025 and MAP_RS12205 and MAP_RS21280 and MAP_RS18930 and MAP_RS12895 and MAP_RS07295

13. dodecanoyl-[acyl-carrier-protein]:malonyl-[acyl-carrier-protein] C-acyltransferase (decarboxylating), EC 2.3.1.179, 2.3.1.180, 2.3.1.41
   Dodecanoyl-ACP + Malonyl-acyl-carrierprotein- -> CO2 + 3-oxotetradecanoyl-acp + ACP  (cytosol)
   Genes: MAP_RS21600 and MAP_RS20655 and MAP_RS10160 and MAP_RS17915 and MAP_RS10155

14. (3R)-3-Hydroxytetradecanoyl-[acyl-carrier-protein]:NADP+ oxidoreductase, EC 1.1.1.100, 2.3.1.85, 2.3.1.86
   NADP + HMA <-> NADPH + 3-oxotetradecanoyl-acp  (cytosol)
   Genes: MAP_RS14210 and MAP_RS18455 and MAP_RS03625 and MAP_RS03860 and MAP_RS06150 and MAP_RS17105 and MAP_RS14215 and MAP_RS14695 and MAP_RS06995 and MAP_RS03070 and MAP_RS08605 and MAP_RS12885 and MAP_RS16090 and MAP_RS12280 and MAP_RS18025 and MAP_RS07025 and MAP_RS12205 and MAP_RS21280 and MAP_RS18930 and MAP_RS12895 and MAP_RS07295

15. Tetradecanoyl-[acyl-carrier protein]:malonyl-[acyl-carrier-protein] C-acyltransferase (decarboxylating), EC 2.3.1.179, 2.3.1.180, 2.3.1.41
   Myristoyl-ACP + Malonyl-acyl-carrierprotein- -> CO2 + 3-oxohexadecanoyl-acp + ACP  (cytosol)
   Genes: MAP_RS21600 and MAP_RS20655 and MAP_RS10160 and MAP_RS17915 and MAP_RS10155

16. (3R)-3-Hydroxypalmitoyl-[acyl-carrier-protein]:NADP+ oxidoreductase, EC 1.1.1.100, 2.3.1.85, 2.3.1.86
   NADP + R-3-hydroxypalmitoyl-acyl-carrierprotein- <-> NADPH + 3-oxohexadecanoyl-acp  (cytosol)
   Genes: MAP_RS14210 and MAP_RS18455 and MAP_RS03625 and MAP_RS03860 and MAP_RS06150 and MAP_RS17105 and MAP_RS14215 and MAP_RS14695 and MAP_RS06995 and MAP_RS03070 and MAP_RS08605 and MAP_RS12885 and MAP_RS16090 and MAP_RS12280 and MAP_RS18025 and MAP_RS07025 and MAP_RS12205 and MAP_RS21280 and MAP_RS18930 and MAP_RS12895 and MAP_RS07295

17. Octanoyl-[acyl-carrier protein]:malonyl-[acyl-carrier-protein] C-acyltransferase (decarboxylating), EC 2.3.1.179, 2.3.1.180, 2.3.1.41
   Octanoyl-ACP + Malonyl-acyl-carrierprotein- -> CO2 + 3-oxodecanoyl-acp + ACP  (cytosol)
   Genes: MAP_RS21600 and MAP_RS20655 and MAP_RS10160 and MAP_RS17915 and MAP_RS10155

18. (3R)-3-Hydroxydecanoyl-[acyl-carrier-protein]:NADP+ oxidoreductase, EC 1.1.1.100, 2.3.1.85, 2.3.1.86
   NADP + (R)-3-Hydroxydecanoyl-[acyl-carrier protein] <-> NADPH + H+ + 3-oxodecanoyl-acp  (cytosol)
   Genes: MAP_RS14210 and MAP_RS18455 and MAP_RS03625 and MAP_RS03860 and MAP_RS06150 and MAP_RS17105 and MAP_RS14215 and MAP_RS14695 and MAP_RS06995 and MAP_RS03070 and MAP_RS08605 and MAP_RS12885 and MAP_RS16090 and MAP_RS12280 and MAP_RS18025 and MAP_RS07025 and MAP_RS12205 and MAP_RS21280 and MAP_RS18930 and MAP_RS12895 and MAP_RS07295

19. biotin-carboxyl-carrier-protein:carbon-dioxide ligase (ADP-forming), EC 6.3.4.14
   ATP + H2CO3 + Holo-[carboxylase] <-> ADP + Phosphate + H+ + Carboxybiotin-carboxyl-carrier protein  (cytosol)
   Genes: MAP_RS17500

20. Dodecanoyl-[acyl-carrier protein]:malonyl-CoA C-acyltransferase(decarboxylating, oxoacyl- and enoyl-reducing), EC 1.3.1.9, 2.3.1.86
   NADH + 2 H+ + (2E)-Dodecenoyl-[acp] -> NAD + Dodecanoyl-ACP  (cytosol)
   Genes: MAP_RS06155

21. Tetradecanoyl-[acyl-carrier protein]:malonyl-CoA C-acyltransferase(decarboxylating, oxoacyl- and enoyl-reducing and thioester-hydrolysing), EC 1.3.1.10, 2.3.1.85
   NADPH + 2 H+ + (2E)-Tetradecenoyl-[acp] -> NADP + Myristoyl-ACP  (cytosol)
   Genes: MAP_RS15100 and MAP_RS07330 and MAP_RS17975

22. Decanoyl-[acyl-carrier protein]:malonyl-CoA C-acyltransferase(decarboxylating, oxoacyl- and enoyl-reducing), EC 1.3.1.9, 2.3.1.86
   NADH + 2 H+ + (2E)-Decenoyl-[acp] -> NAD + Decanoyl-ACP  (cytosol)
   Genes: MAP_RS06155

23. Decanoyl-[acyl-carrier protein]:malonyl-CoA C-acyltransferase(decarboxylating, oxoacyl- and enoyl-reducing and thioester-hydrolysing), EC 1.3.1.10, 2.3.1.85
   NADPH + 2 H+ + (2E)-Decenoyl-[acp] -> NADP + Decanoyl-ACP  (cytosol)
   Genes: MAP_RS15100 and MAP_RS07330 and MAP_RS17975

24. Butyryl-[acyl-carrier protein]:malonyl-CoA C-acyltransferase(decarboxylating, oxoacyl- and enoyl-reducing), EC 1.3.1.9, 2.3.1.86
   NADH + 2 H+ + But-2-enoyl-[acyl-carrier protein] -> NAD + Butyryl-ACP  (cytosol)
   Genes: MAP_RS06155

25. rxn07579, EC 1.3.1.-, 1.3.1.9
   NADH + H+ + (2E)-Octadecenoyl-[acp] <-> NAD + Stearoyl-[acyl-carrier protein]  (cytosol)
   Genes: MAP_RS06155

26. fatty-acid--CoA ligase (hexadecenoate), peroxisomal
   ATP + CoA + hexadecenoate -> PPi + AMP + Hexadecenoyl-CoA  (cytosol)
   Genes: MAP_RS13245 and MAP_RS18765 and MAP_RS11375 and MAP_RS02585 and MAP_RS12180 and MAP_RS02805 and MAP_RS19045 and MAP_RS12250 and MAP_RS12240 and MAP_RS09780 and MAP_RS05895 and MAP_RS06305 and MAP_RS10520 and MAP_RS14000 and MAP_RS12140 and MAP_RS07450 and MAP_RS13165 and MAP_RS04950 and MAP_RS03990 and MAP_RS17980 and MAP_RS18715 and MAP_RS11940 and MAP_RS18010 and MAP_RS08370 and MAP_RS19230 and MAP_RS11125 and MAP_RS00140 and MAP_RS12245 and MAP_RS06395 and MAP_RS02835 and MAP_RS05300 and MAP_RS16875 and MAP_RS07215 and MAP_RS08695 and MAP_RS14710 and MAP_RS20750 and MAP_RS22015

27. Hexanoyl-[acyl-carrier protein]:oxoacyl- and enoyl-reducing and thioester-hydrolysing), EC 1.3.1.10, 1.3.1.39, 2.3.1.85
   NADPH + H+ + (2E)-Hexenoyl-[acp] -> NADP + Hexanoyl-ACP  (cytosol)
   Genes: MAP_RS15100 and MAP_RS07330 and MAP_RS17975

28. Octanoyl-[acyl-carrier protein]:malonyl-CoA C-acyltransferase(decarboxylating, oxoacyl- and enoyl-reducing), EC 1.3.1.9, 2.3.1.86
   NADH + H+ + (2E)-Octenoyl-[acp] -> NAD + Octanoyl-ACP  (cytosol)
   Genes: MAP_RS06155

29. Palmitate:CoA ligase (AMP-forming), EC 6.2.1.3
   ATP + CoA + Palmitate -> PPi + AMP + H+ + Palmitoyl-CoA  (cytosol)
   Genes: MAP_RS13245 and MAP_RS18765 and MAP_RS02585 and MAP_RS11375 and MAP_RS12180 and MAP_RS19045 and MAP_RS02805 and MAP_RS12250 and MAP_RS12240 and MAP_RS05895 and MAP_RS09780 and MAP_RS06305 and MAP_RS10520 and MAP_RS20750 and MAP_RS12140 and MAP_RS14000 and MAP_RS13165 and MAP_RS07450 and MAP_RS04950 and MAP_RS03990 and MAP_RS17980 and MAP_RS18715 and MAP_RS11940 and MAP_RS08370 and MAP_RS18010 and MAP_RS19230 and MAP_RS11125 and MAP_RS00140 and MAP_RS12245 and MAP_RS06395 and MAP_RS05300 and MAP_RS16875 and MAP_RS07215 and MAP_RS08695 and MAP_RS14710 and MAP_RS02835 and MAP_RS22015

30. Hexadecanoyl-[acyl-carrier protein:malonyl-CoA C-acyltransferase(decarboxylating, oxoacyl- and enoyl-reducing and thioester-hydrolysing), EC 1.3.1.10, 2.3.1.85
   NADPH + H+ + (2E)-Hexadecenoyl-[acp] -> NADP + hexadecanoyl-acp  (cytosol)
   Genes: MAP_RS15100 and MAP_RS07330 and MAP_RS17975

31. Acetyl-CoA:carbon-dioxide ligase (ADP-forming), EC 6.4.1.2
   ATP + Acetyl-CoA + H2CO3 <-> ADP + Phosphate + H+ + Malonyl-CoA  (cytosol)
   Genes: MAP_RS17075

32. Dodecanoyl-[acyl-carrier protein]: malonyl-CoA C-acyltransferase(decarboxylating, oxoacyl- and enoyl-reducing and thioester-hydrolysing), EC 1.3.1.10, 1.3.1.39, 2.3.1.85
   NADPH + 2 H+ + (2E)-Dodecenoyl-[acp] -> NADP + Dodecanoyl-ACP  (cytosol)
   Genes: MAP_RS15100 and MAP_RS07330 and MAP_RS17975

33. Hexadecanoyl-[acyl-carrier protein]:malonyl-CoA C-acyltransferase(decarboxylating, oxoacyl- and enoyl-reducing), EC 1.3.1.9, 2.3.1.86
   NADH + H+ + (2E)-Hexadecenoyl-[acp] -> NAD + hexadecanoyl-acp  (cytosol)
   Genes: MAP_RS06155

34. Tetradecanoyl-[acyl-carrier protein]:malonyl-CoA C-acyltransferase(decarboxylating, oxoacyl- and enoyl-reducing), EC 1.3.1.9, 2.3.1.86
   NADH + 2 H+ + (2E)-Tetradecenoyl-[acp] -> NAD + Myristoyl-ACP  (cytosol)
   Genes: MAP_RS06155

35. Octanoyl-[acyl-carrier protein]:malonyl-CoA C-acyltransferase(decarboxylating, oxoacyl- and enoyl-reducing and thioester-hydrolysing), EC 1.3.1.10, 1.3.1.39, 2.3.1.85
   NADPH + H+ + (2E)-Octenoyl-[acp] -> NADP + Octanoyl-ACP  (cytosol)
   Genes: MAP_RS15100 and MAP_RS07330 and MAP_RS17975

36. Hexanoyl-[acyl-carrier protein]:malonyl-CoA C-acyltransferase(decarboxylating, oxoacyl- and enoyl-reducing), EC 1.3.1.9, 2.3.1.86
   NADH + H+ + (2E)-Hexenoyl-[acp] -> NAD + Hexanoyl-ACP  (cytosol)
   Genes: MAP_RS06155